AGORA2 Escherichia coli H494: Inositol phosphate metabolism
Organism: Escherichia coli H494
11 reactions and 10 genes.

1. 1-Phosphatidyl-1D-Myo-Inositol-3, 4-Bisphosphate 4-Phosphohydrolase (HMR_6549), EC 3.1.3.66
   Water + 1-phosphatidyl-1D-myo-inositol 3,4-bisphosphate(5-) => 1-phosphatidyl-1D-myo-inositol 3-phosphate(3-) + hydrogenphosphate  (cytosol)
   Genes: ESQG_RS16335

2. Inositol-1, 4, 5-Trisphosphate 3-Kinase (MI145PK)
   ATP + 1D-myo-inositol 1,4,5-trisphosphate(6-) => ADP + proton + 1D-myo-inositol 1,3,4,5-tetrakisphosphate(8-)  (cytosol)
   Genes: ESQG_RS12395 or WP_000570534.1

3. Inositol-1, 3, 4, 5-Trisphosphate 5-Phosphatase (MI1345PP)
   Water + 1D-myo-inositol 1,3,4,5-tetrakisphosphate(8-) => 1D-myo-inositol 1,3,4-trisphosphate(6-) + hydrogenphosphate  (cytosol)
   Genes: WP_000589409.1

4. Inositol-1, 4, 5-Trisphosphate 5-Phosphatase (MI145PP)
   Water + 1D-myo-inositol 1,4,5-trisphosphate(6-) => (1R,2R,3R,4R,5R,6S)-2,3,5,6-tetrahydroxy-4-(phosphonatooxy)cyclohexyl phosphate + hydrogenphosphate  (cytosol)
   Genes: WP_000589409.1

5. Myo-Inositol 1-Phosphatase (MI1PP), EC 3.1.3.25
   Water + 1D-myo-inositol 1-phosphate(2-) => myo-inositol + hydrogenphosphate  (cytosol)
   Genes: ESQG_RS23555

6. Inositol-3, 4-Bisphosphate 4-Phosphatase (MI34PP), EC 3.1.3.66
   Water + 1D-myo-Inositol 3,4-bisphosphate => 1D-myo-inositol 3-phosphate(2-) + hydrogenphosphate  (cytosol)
   Genes: ESQG_RS16335

7. Myo-Inositol 3-Phosphatase (MI3PP), EC 3.1.3.25
   Water + 1D-myo-inositol 3-phosphate(2-) => myo-inositol + hydrogenphosphate  (cytosol)
   Genes: ESQG_RS23555

8. Myo-Inositol 4-Phosphatase (MI4PP), EC 3.1.3.25
   Water + 1D-myo-inositol 4-phosphate(2-) => myo-inositol + hydrogenphosphate  (cytosol)
   Genes: ESQG_RS23555

9. myo-Inositol-hexakisphosphate 6-phosphohydrolase (MINOHPPH)
   Water + myo-inositol hexakisphosphate(12-) <=> myo-inositol 1,3,4,5,6-pentakisphosphate(10-) + hydrogenphosphate  (cytosol)
   Genes: WP_001132955.1 or ESQG_RS17040

10. Phosphatidylinositol-3,4,5-trisphosphate 3-phosphohydrolase (PITPPH)
   Water + 1-phosphatidyl-1D-myo-inositol 3,4,5-trisphosphate(7-) <=> phosphatidylinositol 4,5-bisphosphate + hydrogenphosphate  (cytosol)
   Genes: WP_000491493.1

11. ATP:1-phosphatidyl-1D-myo-inositol-4-phosphate 5-phosphotransferase (PMIPPT)
   ATP + 1-phosphatidyl-1D-myo-inositol 4-phosphate(3-) <=> ADP + proton + phosphatidylinositol 4,5-bisphosphate  (cytosol)
   Genes: WP_000818618.1 or WP_000193393.1

Genes: ESQG_RS16335, WP_000589409.1, ESQG_RS12395, WP_000570534.1, ESQG_RS23555, WP_001132955.1, ESQG_RS17040, WP_000491493.1, WP_000818618.1, WP_000193393.1